Vitamin B12 metabolism in Bacteroides vulgatus ERR1204045
Subsystem of AGORA2 Bacteroides vulgatus ERR1204045, a genome-scale metabolic model of Bacteroides vulgatus ERR1204045, version 2.01. It holds 23 reactions and 10 genes.

1. adenosylcobyric acid synthase (glutamine-hydrolysing) (ADCYRS), EC 6.3.5.10
   Adenosyl cobyrinate diamide + 4 ATP + 4 L-glutamine + 4 Water -> adenosyl-cobyric acid + 4 ADP + 4 L-glutamate + 4 proton + 4 hydrogenphosphate  (cytosol)
   Genes: ERR1204045.contigs.RAST.CDS.427
   MetaNetX MNXR81554

2. adenosylcobinamide-phosphate synthase (ADCPS1), EC 6.3.1.10
   adenosyl-cobyric acid + 1-Aminopropan-2-ol + ATP -> Adenosyl cobinamide + ADP + proton + hydrogenphosphate  (cytosol)
   Genes: ERR1204045.contigs.RAST.CDS.429
   MetaNetX MNXR81553

3. Adenosyl cobinamide kinase (ADOCBIK), EC 2.7.1.156
   Adenosyl cobinamide + ATP -> Adenosyl cobinamide phosphate + ADP + proton  (cytosol)
   Genes: ERR1204045.contigs.RAST.CDS.4293
   MetaNetX MNXR81559

4. Adenosyl cobinamide phosphate guanyltransferase (ACBIPGT), EC 2.7.1.156
   Adenosyl cobinamide phosphate + GTP + proton -> Adenosine-GDP-cobinamide + Diphosphate  (cytosol)
   Genes: ERR1204045.contigs.RAST.CDS.4293
   MetaNetX MNXR356

5. Adenosylcobalamin 5-phosphate synthase (ADOCBLS), EC 3.1.3.73
   Adenosine-GDP-cobinamide + N1-(alpha-D-ribosyl)-5,6-dimethylbenzimidazole -> Adenosylcobalamin + GMP + proton  (cytosol)
   Genes: ERR1204045.contigs.RAST.CDS.4291
   MetaNetX MNXR81563

6. Adenosyl cobinamide kinase (GTP) (ADOCBIK2), EC 2.7.1.156
   Adenosyl cobinamide + GTP -> Adenosyl cobinamide phosphate + GDP + proton  (cytosol)
   Genes: ERR1204045.contigs.RAST.CDS.4293
   MetaNetX MNXR85460

7. Cobinamide adenyltransferase (CBIAT), EC 2.5.1.17
   ATP + Cobinamide + proton <-> Adenosyl cobinamide + triphosphate(5-)  (cytosol)
   MetaNetX MNXR81868

8. adenosylcobinamide-phosphate synthase (ADCPS2), EC 6.3.1.10
   adenosyl-cobyric acid + D-1-Aminopropan-2-ol O-phosphate + ATP -> Adenosyl cobinamide phosphate + ADP + proton + hydrogenphosphate  (cytosol)
   Genes: ERR1204045.contigs.RAST.CDS.429
   MetaNetX MNXR469

9. precorrin-8X methylmutase (CPC8MM), EC 5.4.1.2
   cobalt-precorrin 8 <-> Cobyrinate  (cytosol)
   Genes: ERR1204045.contigs.RAST.CDS.457
   MetaNetX MNXR82041

10. Oxygen Independent coproporphyrinogen-III oxidase (CPPPGO2), EC 1.3.99.22
   2 S-Adenosyl-L-methionine + Coproporphyrinogen III -> 2 Carbon dioxide + 2 5-Deoxyadenosine + 2 L-methionine + Protoporphyrinogen IX  (cytosol)
   MetaNetX MNXR1273

11. precorrin-3B C17-methyltransferase (PC17M), EC 2.1.1.131
   S-Adenosyl-L-methionine + Precorrin 3B -> S-Adenosyl-L-homocysteine + 3 proton + Precorrin 4  (cytosol)
   Genes: ERR1204045.contigs.RAST.CDS.457
   MetaNetX MNXR4114

12. precorrin-4 C11-methyltransferase (PC11M), EC 2.1.1.133
   S-Adenosyl-L-methionine + Precorrin 4 -> S-Adenosyl-L-homocysteine + proton + Precorrin 5  (cytosol)
   Genes: ERR1204045.contigs.RAST.CDS.455
   MetaNetX MNXR4113

13. precorrin-8X methylmutase (PC8XM), EC 5.4.1.2
   proton + Precorrin 8 -> Hydrogenobyrinate  (cytosol)
   Genes: ERR1204045.contigs.RAST.CDS.457
   MetaNetX MNXR83577

14. alpha-ribazole 5-phosphate phosphatase (RZ5PP), EC 3.1.3.-
   N1-(5-Phospho-alpha-D-ribosyl)-5,6-dimethylbenzimidazole + Water -> hydrogenphosphate + N1-(alpha-D-ribosyl)-5,6-dimethylbenzimidazole  (cytosol)
   Genes: ERR1204045.contigs.RAST.CDS.4290
   MetaNetX MNXR4671

15. threonine-phosphate decarboxylase (THRPD), EC 4.1.1.81
   proton + L-Threonine O-3-phosphate -> D-1-Aminopropan-2-ol O-phosphate + Carbon dioxide  (cytosol)
   Genes: ERR1204045.contigs.RAST.CDS.428
   MetaNetX MNXR5061

16. uroporphyrinogen methyltransferase (UPP3MT), EC 2.1.1.107
   2 S-Adenosyl-L-methionine + Uroporphyrinogen III -> 2 S-Adenosyl-L-homocysteine + dihydrosirohydrochlorin + proton  (cytosol)
   MetaNetX MNXR5286

17. precorrin-2 C20-methyltransferase (PC20M), EC 2.1.1.130
   S-Adenosyl-L-methionine + dihydrosirohydrochlorin -> S-Adenosyl-L-homocysteine + proton + Precorrin 3 A  (cytosol)
   Genes: ERR1204045.contigs.RAST.CDS.450
   MetaNetX MNXR4115

18. sirohydrochlorin dehydrogenase (NAD) (SHCHD2), EC 1.3.1.76, 2.1.1.107
   dihydrosirohydrochlorin + Nicotinamide adenine dinucleotide -> proton + Nicotinamide adenine dinucleotide - reduced + sirohydrochlorin  (cytosol)
   MetaNetX MNXR69898

19. sirohydrochlorin cobaltochelatase, irreversible (SHCHCC2), EC 4.99.1.3
   Co2+ + sirohydrochlorin -> cobalt-precorrin 2 + proton  (cytosol)
   Genes: ERR1204045.contigs.RAST.CDS.421
   MetaNetX MNXR85382

20. precorrin-2 C20-methyltransferase (CPC2MT), EC 2.1.1.130
   S-Adenosyl-L-methionine + cobalt-precorrin 2 -> S-Adenosyl-L-homocysteine + cobalt-precorrin 3 + proton  (cytosol)
   Genes: ERR1204045.contigs.RAST.CDS.450
   MetaNetX MNXR82029

21. precorrin-3B C17-methyltransferase (CPC3MT), EC 2.1.1.131
   S-Adenosyl-L-methionine + cobalt-precorrin 3 -> S-Adenosyl-L-homocysteine + cobalt-precorrin 4  (cytosol)
   Genes: ERR1204045.contigs.RAST.CDS.457
   MetaNetX MNXR68567

22. precorrin-4 C11-methyltransferase (CPC4MT), EC 2.1.1.133
   S-Adenosyl-L-methionine + cobalt-precorrin 4 -> S-Adenosyl-L-homocysteine + cobalt-precorrin 5 + proton  (cytosol)
   Genes: ERR1204045.contigs.RAST.CDS.455
   MetaNetX MNXR68568

23. sirohydrochlorin ferrochelatase (SHCHF), EC 2.1.1.107, 1.3.1.76, 4.99.1.4
   Fe2+ + sirohydrochlorin -> 3 proton + Siroheme  (cytosol)
   Genes: ERR1204045.contigs.RAST.CDS.421
   MetaNetX MNXR69900